SRR9206471.asm1 (Gibbons-Lab/2021_microbiome_course_data): genome-scale metabolic model of an organism or community that the file does not name
File SRR9206471.asm1.xml.gz in the GitHub repository Gibbons-Lab/2021_microbiome_course_data.
Description: This model was built with CarveMe version 1.5.1

The model has 2530 reactions, 1558 metabolites and 674 genes. Metabolites by compartment: cytosol 1039, periplasm 265, extracellular space 254.
The model file names no subsystems; reactions are grouped by the subsystem or pathway that their identifiers have in BiGG, VMH, KEGG or MetaCyc, so a group may be only a fragment of its pathway.

Subsystems (reactions, genes):
- Exchange and demand reactions: 249, 0
- Transport, Inner Membrane: 208, 69
- Transport: 157, 83
- Alternate Carbon Metabolism: 129, 102
- Cofactor and Prosthetic Group Biosynthesis: 127, 105
- Nucleotide Salvage Pathway: 120, 58
- Glycerophospholipid metabolism: 104, 12
- PHAs Metabolism: 95, 3
- Transport, Outer Membrane Porin: 81, 3
- Inorganic Ion Transport and Metabolism: 52, 50
- Amino Acid Metabolism: 50, 21
- Nucleotide Metabolism: 45, 17
- Cell Envelope Biosynthesis: 44, 32
- Reactions with no subsystem: 40, 31
- Transport, extracellular: 40, 28
- Transport, Outer Membrane: 38, 8
- Murein Recycling: 37, 16
- Fatty Acid Metabolism: 33, 12
- Membrane Lipid Metabolism: 29, 12
- Arginine and proline metabolism: 28, 19
- Purine and Pyrimidine Biosynthesis: 28, 29
- Glycolysis / Gluconeogenesis: 28, 42
- Methionine Metabolism: 27, 18
- Oxidative Phosphorylation: 24, 31
- Cofactor and Prosthetic Group Metabolism: 22, 25
- Valine, leucine, and isoleucine metabolism: 21, 21
- Pyrimidine metabolism: 21, 8
- Tyrosine, Tryptophan, and Phenylalanine Metabolism: 20, 24
- Cysteine Metabolism: 17, 24
- Butanoate metabolism: 17, 14
- Pyruvate metabolism: 17, 23
- Amino acids and related molecules: 17, 11
- Murein Biosynthesis: 16, 9
- Folate Metabolism: 16, 16
- Citric Acid Cycle: 15, 17
- Threonine and Lysine Metabolism: 15, 19
- Glycine and Serine Metabolism: 14, 15
- Transport, solvent extrusion: 14, 7
- Pentose phosphate pathway: 14, 16
- Histidine metabolism: 13, 12
- Nitrogen metabolism: 11, 8
- Purine metabolism: 11, 7
- Xenobiotic tolerance: 11, 5
- Alanine and Aspartate Metabolism: 10, 15
- Carbohydrates and related molecules: 10, 7
- ATP-driven transport: 10, 7
- Iron uptake and metabolism: 10, 4
- Starch and sucrose metabolism: 9, 8
- Fructose and mannose metabolism: 8, 9
- Polyprenyl Metabolism: 8, 4
- Valine, leucine and isoleucine degradation: 8, 9
- Glutamate metabolism: 8, 15
- Metabolite Repair: 8, 2
- Central Metabolism: 7, 8
- Nucleotides and nucleic acids: 7, 3
- Transport, ABC system: 7, 6
- Alternate Carbon, Levulinate Metabolism: 7, 2
- Lysine metabolism: 7, 2
- Secondary transporters: 7, 7
- Energy Production and Conversion: 7, 6
- Nucleotides: 7, 7
- Fatty acid activation: 7, 5
- Carbohydrate Metabolism: 6, 3
- Lysine biosynthesis: 6, 4
- Fatty Acid Degradation: 6, 7
- Lipids: 6, 7
- Selenoamino acid metabolism: 6, 6
- Methylglyoxal Metabolism: 6, 7
- Glycine, serine and threonine metabolism: 6, 8
- Alternate Carbon and Nitrogen source, Amines and Polyamines Metabolism: 6, 1
- Folate biosynthesis: 6, 4
- Aromatic Compounds Degradation, B Ketoadipate pathway: 5, 0
- 4 hydroxyphenylacetate catabolism: 5, 1
- Propanoate metabolism: 5, 4
- Redox Metabolism: 5, 5
- Galactose metabolism: 5, 3
- Vitamins and Cofactor Biosynthesis: 5, 3
- NAD Metabolism: 5, 3
- Transport of unknown mechanism: 4, 0
- Thiamine metabolism: 4, 3
- Alginate biosynthesis: 4, 2
- Lipid Metabolism: 4, 3
- Heavy Metal Tolerance: 4, 2
- Glyoxylate Metabolism: 4, 2
- Sterol Biosynthesis: 4, 1
- Fatty acid synthesis: 4, 6
- TCA cycle: 4, 10
- Xylan Metabolism: 4, 2
- Anaplerotic Reactions: 4, 4
- Alternate Carbon, Ascorbate and Aldarate Metabolism: 3, 1
- Amino acid metabolism: Valine, Leucine and Isoleucine biosynthesis: 3, 3
- Riboflavin metabolism: 3, 4
- Other Amino Acid Metabolism: 3, 2
- Nicotinate and nicotinamide metabolism: 3, 2
- Aromatic Compound degradation: 3, 2
- Membrane bioenergetics: 3, 3
- Glyoxylate and dicarboxylate metabolism: 3, 5
- One carbon pool by folate: 3, 4
- Pyrimidine catabolism: 3, 3
- Terpenoid backbone biosynthesis: 3, 3
- Stickland Reaction: 3, 2
- Mannan Metabolism: 3, 1
- Inositol phosphate metabolism: 3, 4
- Pantothenate and CoA biosynthesis: 2, 2
- Ubiquinone and other terpenoid-quinone biosynthesis: 2, 2
- Benzoate degradation: 2, 1
- Pentose and glucuronate interconversions: 2, 2
- aminophosphonate metabolism: 2, 2
- Phosphonate and phosphinate metabolism: 2, 2
- Coenzymes and prosthetic groups: 2, 2
- Purine metabolism (De novo): 2, 2
- Phenylalanine, tyrosine and tryptophan biosynthesis: 2, 3
- beta-Alanine metabolism: 2, 3
- Sulfur metabolism: 2, 2
- Alanine, aspartate and glutamate metabolism: 2, 2
- Photosynthesis: 2, 2
- Oxidoreduction of electron transfer metabolites: 2, 1
- Glucan Metabolism: 2, 3
- Tyrosine metabolism: 2, 1
- Channel-type facilitator: 2, 4
- Cell Wall/Membrane/Envelope Metabolism: 2, 2
- Biomass and maintenance functions: 2, 2
- Inorganic polyphosphates metabolism: 2, 1
- Aminosugar metabolism: 2, 5
- 1 2 Propanediol Catabolism: 1, 0
- Alternate Carbon: 1, 1
- Alternate Carbon, Butanediol Metabolism: 1, 2
- Amino acid metabolism: Cysteine and Methionine metabolism: 1, 1
- IMP Biosynthesis: 1, 2
- Glycerolipid metabolism: 1, 2
- Cell Envelope Biosynthesis, Cellulose Metabolism: 1, 1
- Alternate Carbon and Nitrogen source, Nucleotide Metabolism: 1, 0
- Other function: 1, 1
- Alternate Carbon and Nitrogen source, D Amino acids Metabolism: 1, 0
- Pyrimidine Biosynthesis: 1, 1
- Methionine Salvage: 1, 0
- Energy Metabolism: 1, 2
- Methane metabolism: 1, 1
- Phosphate and sulfur: 1, 0
- Cholesterol metabolism: 1, 3
- Calvin cycle/Pentose phosphate pathway: 1, 1
- Glutathione metabolism: 1, 1
- Hydrogen production: 1, 0
- Teichoic acid biosynthesis: 1, 1
- Sulfite metabolism: 1, 0
- Citrate cycle (TCA cycle): 1, 1
- Fatty acid elongation: 1, 5
- L-alpha-aminoadipic acid (L-AAA) biosynthesis: 1, 0
- Laminarine Metabolism: 1, 2
- Membrane Metabolism: 1, 1
- Cofactor and Prosthetic Group Biosynthesis, Terpenoid backbone biosynthesis: 1, 1
- Cofactor biosynthesis: Folate biosynthesis: 1, 2
- Respiratory chain: 1, 5
- Other: 1, 0
- NO3 transport: 1, 0
- Nitrite metabolism: 1, 1
- Aromatic Acid Breakdown: 1, 1
- Gluconeogenesis: 1, 1
- Phenylalanine metabolism: 1, 0
- Aromatic Compounds Degradation, Phenylacetyl CoA Catabolom: 1, 0
- CoA Biosynthesis: 1, 1
- Translation: 1, 2
- Vitamin B6 metabolism: 1, 1
- Pyridoxine Metabolism: 1, 1
- Raffinose Metabolism: 1, 1
- ROS Detoxification: 1, 1
- Glycogen and sucrose metabolism: 1, 1
- FUM transport: 1, 1
- Thiamin Biosynthesis: 1, 1
- Tryptophan metabolism: 1, 3

Biomass reaction Biomass reaction: 0.000223 10-Formyltetrahydrofolate + 0.513689 L-Alanine + 0.000223 S-Adenosyl-L-methionine + 0.295792 L-Arginine + 0.241055 L-Asparagine + 0.241055 L-Aspartate + 54.1248 ATP + 0.005205 Calcium + 0.005205 Chloride + 0.000576 Coenzyme A + 0.0001 Co2+ + 0.133508 CTP + 0.000709 Copper + 0.09158 L-Cysteine + 0.026166 DATP + 0.027017 DCTP + 0.027017 DGTP + 0.026166 DTTP + 0.000223 Flavin adenine dinucleotide oxidized + 0.006715 Fe2+ + 0.007808 Iron (Fe3+) + 0.26316 L-Glutamine + 0.26316 L-Glutamate + 0.612638 Glycine + 0.215096 GTP + 48.6015 H2O + 0.094738 L-Histidine + 0.290529 L-Isoleucine + 0.195193 Potassium + 0.450531 L-Leucine + 0.343161 L-Lysine + 0.153686 L-Methionine + 0.008675 Magnesium + 0.000223 5,10-Methylenetetrahydrofolate + 0.000691 Manganese + 0.0001 Menaquinol 8 + 0.001831 Nicotinamide adenine dinucleotide + 0.000447 Nicotinamide adenine dinucleotide phosphate + 0.185265 L-Phenylalanine + 0.221055 L-Proline + 0.000223 Pyridoxal 5'-phosphate + 0.000223 Riboflavin C17H20N4O6 + 0.215792 L-Serine + 0.004338 Sulfate + 0.000223 5,6,7,8-Tetrahydrofolate + 0.000223 Thiamine diphosphate + 0.253687 L-Threonine + 0.056843 L-Tryptophan + 0.137896 L-Tyrosine + 0.1 Undecaprenyl-diphospho-N-acetylmuramoyl-(N-acetylglucosamine)-L-ala-D-glu-meso-2,6-diaminopimeloyl-D-ala-D-ala + 0.144104 UTP + 0.423162 L-Valine + 0.000341 Zinc => 53.95 ADP + 53.95 H+ + 53.9457 Phosphate + 0.773903 Diphosphate